A KEGG organism pathway
Organism: Hymenobacter sp. DG25A (Prokaryotes > Bacteria > Bacteroidota > Hymenobacter)
Projected from a reference pathway through KEGG orthologs, so not all of it need apply to this organism.

## Reaction sequence 1
(1) L-Serine => O-Acetyl-L-serine. L-Serine + Acetyl-CoA <=> O-Acetyl-L-serine + CoA (R00586, EC 2.3.1.30). Catalysed by serine O-acetyltransferase: AM218_10540.
(2) O-Acetyl-L-serine + Hydrogen sulfide => L-Cysteine. O-Acetyl-L-serine + Hydrogen sulfide <=> L-Cysteine + Acetate (R00897, EC 2.5.1.47). Catalysed by cysteine synthase: AM218_10535.

## Reaction sequence 2 (genes listed for only part of it)
(1) Sulfate <=> Adenylyl sulfate. ATP + Sulfate <=> Diphosphate + Adenylyl sulfate (R00529, EC 2.7.7.4). Catalysed by sulfate adenylyltransferase subunit 1: AM218_07840; sulfate adenylyltransferase subunit 2: AM218_07835.
(2) Adenylyl sulfate => 3'-Phosphoadenylyl sulfate. Reaction R00509. No gene is listed for this step.
(3) 3'-Phosphoadenylyl sulfate => Sulfite. Thioredoxin + 3'-Phosphoadenylyl sulfate <=> Thioredoxin disulfide + Sulfite + Adenosine 3',5'-bisphosphate (R02021, EC 1.8.4.8). Catalysed by phosphoadenosine phosphosulfate reductase: AM218_07830.
(4) Sulfite <=> Hydrogen sulfide. Hydrogen sulfide + 3 NADP+ + 3 H2O <=> Sulfite + 3 NADPH + 3 H+ (R00858, EC 1.8.1.2). Catalysed by sulfite reductase (NADPH) flavoprotein alpha-component: AM218_07850; sulfite reductase (NADPH) hemoprotein beta-component: AM218_07860.

## Further reactions
  3-(Methylthio)propanoate => 3-(Methylthio)propanoyl-CoA. ATP + 3-(Methylthio)propanoate + CoA <=> AMP + Diphosphate + 3-(Methylthio)propanoyl-CoA (R10820, EC 6.2.1.44). Catalysed by 3-(methylthio)propionyl---CoA ligase: AM218_03045.
  3'-Phosphoadenylyl sulfate => Adenylyl sulfate. 3'-Phosphoadenylyl sulfate + H2O <=> Adenylyl sulfate + Orthophosphate (R00508, EC 3.1.3.7). Catalysed by bifunctional oligoribonuclease and PAP phosphatase NrnA: AM218_11790.
  Thiosulfate => Sulfite. Thiosulfate + Cyanide ion <=> Sulfite + Thiocyanate (R01931, EC 2.8.1.1). Catalysed by thiosulfate sulfurtransferase: AM218_01185.
  L-Homoserine => O-Succinyl-L-homoserine. Succinyl-CoA + L-Homoserine <=> CoA + O-Succinyl-L-homoserine (R01777, EC 2.3.1.46). Catalysed by homoserine O-acetyltransferase/O-succinyltransferase: AM218_00390.

This pathway is Sulfur metabolism - Hymenobacter sp. DG25A.
KEGG pathway hye00920
Class: Metabolism > Energy metabolism

## Modules complete in this genome
  Cysteine biosynthesis, serine => cysteine (M00021)
